Cardiolipin Biosynthesis CL(20:3(11Z,14Z,17Z)/18:4(6Z,9Z,12Z,15Z)/20:2(11Z,14Z)/20:2(11Z,14Z)) (SMP0707182)

Organism: Rattus norvegicus
Category: Metabolite Pathway / Metabolic

Description
Cardiolipin (CL) is an important component of the inner mitochondrial membrane where it constitutes about 20% of the total lipid composition. It is essential for the optimal function of numerous enzymes that are involved in mitochondrial energy metabolism (Wikipedia). Cardiolipin biosynthesis occurs mainly in the mitochondria, but there also exists an alternative synthesis route for CDP-diacylglycerol that takes place in the endoplasmic reticulum. This second route may supplement this pathway. All membrane-localized enzymes are coloured dark green in the image. First, dihydroxyacetone phosphate (or glycerone phosphate) from glycolysis is used by the cytosolic enzyme glycerol-3-phosphate dehydrogenase [NAD(+)] to synthesize sn-glycerol 3-phosphate. Second, the mitochondrial outer membrane enzyme glycerol-3-phosphate acyltransferase esterifies an acyl-group to the sn-1 position of sn-glycerol 3-phosphate to form 1-acyl-sn-glycerol 3-phosphate (lysophosphatidic acid or LPA). Third, the enzyme 1-acyl-sn-glycerol-3-phosphate acyltransferase converts LPA into phosphatidic acid (PA or 1,2-diacyl-sn-glycerol 3-phosphate) by esterifying an acyl-group to the sn-2 position of the glycerol backbone. PA is then transferred to the inner mitochondrial membrane to continue cardiolipin synthesis. Fourth, magnesium-dependent phosphatidate cytidylyltransferase catalyzes the conversion of PA into CDP-diacylglycerol. Fifth, CDP-diacylglycerol--glycerol-3-phosphate 3-phosphatidyltransferase synthesizes phosphatidylglycerophosphate (PGP). Sixth, phosphatidylglycerophosphatase and protein-tyrosine phosphatase dephosphorylates PGP to form phosphatidylglycerol (PG). Last, cardiolipin synthase catalyzes the synthesis of cardiolipin by transferring a phosphatidyl group from a second CDP-diacylglycerol to PG. It requires a divalent metal cation cofactor.

References
PMID 15057822, PMID 22673903, PMID 15489334, PMID 15632090